Naphthalene degradation in Secundilactobacillus kimchicus JCM 15530
Subsystem of Lactobacillus kimchicus JCM 15530 (Tjmoutinho/Lactobacillus), a genome-scale metabolic model of Secundilactobacillus kimchicus JCM 15530. It holds 7 reactions and 13 genes.
The model file names no subsystems; reactions are grouped by the subsystem or pathway that their identifiers have in BiGG, VMH, KEGG or MetaCyc, so a group may be only a fragment of its pathway.

reaction | equation | compartment | EC | gene rule | PMID
rxn04723 | H2O + NAD + 3-Methylsalicylaldehyde <=> NADH + 2 H+ + 3-Methylsalicylate | cytosol | 1.2.1.- | 1302272_._4_._peg_._121 or 1302272_._4_._peg_._122 | -
(2-naphthyl)methanol:NAD+ oxidoreductase | NAD + (2-Naphthyl)methanol <=> NADH + H+ + 2-Naphthaldehyde | cytosol | 1.1.1.1 | 1302272_._4_._peg_._1878 or 1302272_._4_._peg_._2227 or 1302272_._4_._peg_._2228 or 1302272_._4_._peg_._2229 or 1302272_._4_._peg_._2862 or 1302272_._4_._peg_._3241 or 1302272_._4_._peg_._3242 or 1302272_._4_._peg_._3921 or 1302272_._4_._peg_._3922 or 1302272_._4_._peg_._3923 or 1302272_._4_._peg_._3924 | -
rxn04737 | H2O + NAD + 2-Naphthaldehyde <=> NADH + 2 H+ + 2-Naphthoic acid | cytosol | 1.2.1.- | 1302272_._4_._peg_._121 or 1302272_._4_._peg_._122 | -
salicylaldehyde:NAD+ oxidoreductase | H2O + NAD + Salicylaldehyde <=> NADH + 2 H+ + SALC | cytosol | 1.2.1.-, 1.2.1.65 | 1302272_._4_._peg_._121 or 1302272_._4_._peg_._122 | -
1-hydroxymethylnaphthalene:NAD+ oxidoreductase | NAD + 1-Naphthalenemethanol <=> NADH + H+ + 1-Naphthaldehyde | cytosol | 1.1.1.1 | 1302272_._4_._peg_._1878 or 1302272_._4_._peg_._2227 or 1302272_._4_._peg_._2228 or 1302272_._4_._peg_._2229 or 1302272_._4_._peg_._2862 or 1302272_._4_._peg_._3241 or 1302272_._4_._peg_._3242 or 1302272_._4_._peg_._3921 or 1302272_._4_._peg_._3922 or 1302272_._4_._peg_._3923 or 1302272_._4_._peg_._3924 | -
rxn04727 | H2O + NAD + 1-Naphthaldehyde <=> NADH + 2 H+ + 1-Naphthoic acid | cytosol | 1.2.1.- | 1302272_._4_._peg_._121 or 1302272_._4_._peg_._122 | -
rxn04744 | H2O + NAD + 4-Hydroxymethylsalicylaldehyde <=> NADH + 2 H+ + 4-Hydroxymethylsalicylate | cytosol | 1.2.1.- | 1302272_._4_._peg_._121 or 1302272_._4_._peg_._122 | -

Genes: 1302272_._4_._peg_._121, 1302272_._4_._peg_._122, 1302272_._4_._peg_._1878, 1302272_._4_._peg_._2227, 1302272_._4_._peg_._2228, 1302272_._4_._peg_._2229, 1302272_._4_._peg_._2862, 1302272_._4_._peg_._3241, 1302272_._4_._peg_._3242, 1302272_._4_._peg_._3921, 1302272_._4_._peg_._3922, 1302272_._4_._peg_._3923, 1302272_._4_._peg_._3924